UMP biosynthesis II in an organism or community that the file does not name
Subsystem of filtered-Reactions.tbl (DriesClose/Validation-PaRMMoSaHN), a genome-scale metabolic model of an organism or community that the file does not name. It holds 5 reactions and 5 genes.

1. hydrogen-carbonate:L-glutamine amido-ligase (ADP-forming, carbamate-phosphorylating), EC 6.3.5.5, 2.7.2.9
   H2O + 2 ATP + L-Glutamine + H2CO3 → Phosphate + 2 H+ + 2 ADP + L-Glutamate + Carbamoylphosphate  (cytosol)
   Genes: EGBHEG_23000 and EGBHEG_23005

2. Carbamoyl-phosphate:L-aspartate carbamoyltransferase, EC 2.1.3.2
   Carbamoylphosphate + L-Aspartate ⇌ Phosphate + H+ + N-Carbamoyl-L-aspartate  (cytosol)
   Genes: EGBHEG_18490

3. (S)-Dihydroorotate amidohydrolase, EC 3.5.2.3
   H2O + S-Dihydroorotate ⇌ H+ + N-Carbamoyl-L-aspartate  (cytosol)
   Genes: EGBHEG_18500

4. orotidine-5'-phosphate carboxy-lyase (UMP-forming), EC 4.1.1.23
   H+ + Orotidylic acid → CO2 + UMP  (cytosol)
   Genes: EGBHEG_18505

5. rxn07456, EC 6.3.5.5, 2.7.2.9
   NH3 + 2 ATP + H2CO3 → Phosphate + 2 H+ + 2 ADP + Carbamoylphosphate  (cytosol)
   Genes: EGBHEG_23000 and EGBHEG_23005